Cardiolipin Biosynthesis CL(8:0/14:0/18:0/19:0) (SMP0308952)

Organism: Mus musculus
Category: Metabolite Pathway / Metabolic

Summary:
Cardiolipin (CL) is an important component of the inner mitochondrial membrane where it constitutes about 20% of the total lipid composition. It is essential for the optimal function of numerous enzymes that are involved in mitochondrial energy metabolism (Wikipedia). Cardiolipin biosynthesis occurs mainly in the mitochondria, but there also exists an alternative synthesis route for CDP-diacylglycerol that takes place in the endoplasmic reticulum. This second route may supplement this pathway. All membrane-localized enzymes are coloured dark green in the image. First, dihydroxyacetone phosphate (or glycerone phosphate) from glycolysis is used by the cytosolic enzyme glycerol-3-phosphate dehydrogenase [NAD(+)] to synthesize sn-glycerol 3-phosphate. Second, the mitochondrial outer membrane enzyme glycerol-3-phosphate acyltransferase esterifies an acyl-group to the sn-1 position of sn-glycerol 3-phosphate to form 1-acyl-sn-glycerol 3-phosphate (lysophosphatidic acid or LPA). Third, the enzyme 1-acyl-sn-glycerol-3-phosphate acyltransferase converts LPA into phosphatidic acid (PA or 1,2-diacyl-sn-glycerol 3-phosphate) by esterifying an acyl-group to the sn-2 position of the glycerol backbone. PA is then transferred to the inner mitochondrial membrane to continue cardiolipin synthesis. Fourth, magnesium-dependent phosphatidate cytidylyltransferase catalyzes the conversion of PA into CDP-diacylglycerol. Fifth, CDP-diacylglycerol--glycerol-3-phosphate 3-phosphatidyltransferase synthesizes phosphatidylglycerophosphate (PGP). Sixth, phosphatidylglycerophosphatase and protein-tyrosine phosphatase dephosphorylates PGP to form phosphatidylglycerol (PG). Last, cardiolipin synthase catalyzes the synthesis of cardiolipin by transferring a phosphatidyl group from a second CDP-diacylglycerol to PG. It requires a divalent metal cation cofactor.

References:
PMID 3027100, PMID 3755721, PMID 3015943, PMID 1721057, PMID 16682971, PMID 16141072